A KEGG organism pathway
Organism: Neodiprion pinetum (white pine sawfly) (Eukaryotes > Animals > Insects > Hymenoptera)
Genes are placed on KEGG's reference pathway by orthology. The organism may not use every step.

[Reaction sequence 1]
1) Acetyl-[acyl-carrier protein] + Malonyl-[acyl-carrier protein] => Acetoacetyl-[acp]. Acetyl-[acyl-carrier protein] + Malonyl-[acyl-carrier protein] <=> Acetoacetyl-[acp] + CO2 + Acyl-carrier protein (R04355, EC 2.3.1.179, 2.3.1.85). Catalysed by fatty acid synthase, animal type: 124211335, 124213192, 124213647, 124213657, 124213767, 124213768, 124213770, 124214405, FASN1 (124215690); 3-oxoacyl-[acyl-carrier-protein] synthase II: 124219925.
2) Acetoacetyl-[acp] => (3R)-3-Hydroxybutanoyl-[acyl-carrier protein]. (3R)-3-Hydroxybutanoyl-[acyl-carrier protein] + NADP+ <=> Acetoacetyl-[acp] + NADPH + H+ (R04533, EC 2.3.1.85). Catalysed by fatty acid synthase, animal type: 124211335, 124213192, 124213647, 124213657, 124213767, 124213768, 124213770, 124214405, FASN1.
3) (3R)-3-Hydroxybutanoyl-[acyl-carrier protein] => But-2-enoyl-[acyl-carrier protein]. (3R)-3-Hydroxybutanoyl-[acyl-carrier protein] <=> But-2-enoyl-[acyl-carrier protein] + H2O (R04428, EC 2.3.1.85). Catalysed by fatty acid synthase, animal type: 124211335, 124213192, 124213647, 124213657, 124213767, 124213768, 124213770, 124214405, FASN1.
4) But-2-enoyl-[acyl-carrier protein] => Butyryl-[acp]. Butyryl-[acp] + NADP+ <=> But-2-enoyl-[acyl-carrier protein] + NADPH + H+ (R04430, EC 2.3.1.85, 1.3.1.-). Catalysed by fatty acid synthase, animal type: 124211335, 124213192, 124213647, 124213657, 124213767, 124213768, 124213770, 124214405, FASN1; mitochondrial enoyl-[acyl-carrier protein] reductase / trans-2-enoyl-CoA reductase: 124220222.
5) Butyryl-[acp] + Malonyl-[acyl-carrier protein] => 3-Oxohexanoyl-[acp]. Butyryl-[acp] + Malonyl-[acyl-carrier protein] <=> 3-Oxohexanoyl-[acp] + CO2 + Acyl-carrier protein (R04952, EC 2.3.1.179, 2.3.1.85). Catalysed by fatty acid synthase, animal type: 124211335, 124213192, 124213647, 124213657, 124213767, 124213768, 124213770, 124214405, FASN1; 3-oxoacyl-[acyl-carrier-protein] synthase II: 124219925.
6) 3-Oxohexanoyl-[acp] => (3R)-3-Hydroxyhexanoyl-[acyl-carrier protein]. (3R)-3-Hydroxyhexanoyl-[acyl-carrier protein] + NADP+ <=> 3-Oxohexanoyl-[acp] + NADPH + H+ (R04953, EC 2.3.1.85). Catalysed by fatty acid synthase, animal type: 124211335, 124213192, 124213647, 124213657, 124213767, 124213768, 124213770, 124214405, FASN1.
7) (3R)-3-Hydroxyhexanoyl-[acyl-carrier protein] => trans-Hex-2-enoyl-[acp]. (3R)-3-Hydroxyhexanoyl-[acyl-carrier protein] <=> trans-Hex-2-enoyl-[acp] + H2O (R04954, EC 2.3.1.85). Catalysed by fatty acid synthase, animal type: 124211335, 124213192, 124213647, 124213657, 124213767, 124213768, 124213770, 124214405, FASN1.
8) trans-Hex-2-enoyl-[acp] => Hexanoyl-[acp]. Hexanoyl-[acp] + NADP+ <=> trans-Hex-2-enoyl-[acp] + NADPH + H+ (R04956, EC 2.3.1.85, 1.3.1.-). Catalysed by fatty acid synthase, animal type: 124211335, 124213192, 124213647, 124213657, 124213767, 124213768, 124213770, 124214405, FASN1; mitochondrial enoyl-[acyl-carrier protein] reductase / trans-2-enoyl-CoA reductase: 124220222.
9) Hexanoyl-[acp] + Malonyl-[acyl-carrier protein] => 3-Oxooctanoyl-[acp]. Hexanoyl-[acp] + Malonyl-[acyl-carrier protein] <=> 3-Oxooctanoyl-[acp] + CO2 + Acyl-carrier protein (R04957, EC 2.3.1.179, 2.3.1.85). Catalysed by fatty acid synthase, animal type: 124211335, 124213192, 124213647, 124213657, 124213767, 124213768, 124213770, 124214405, FASN1; 3-oxoacyl-[acyl-carrier-protein] synthase II: 124219925.
10) 3-Oxooctanoyl-[acp] => (3R)-3-Hydroxyoctanoyl-[acyl-carrier protein]. (3R)-3-Hydroxyoctanoyl-[acyl-carrier protein] + NADP+ <=> 3-Oxooctanoyl-[acp] + NADPH + H+ (R04536, EC 2.3.1.85). Catalysed by fatty acid synthase, animal type: 124211335, 124213192, 124213647, 124213657, 124213767, 124213768, 124213770, 124214405, FASN1.
11) (3R)-3-Hydroxyoctanoyl-[acyl-carrier protein] => trans-Oct-2-enoyl-[acp]. (3R)-3-Hydroxyoctanoyl-[acyl-carrier protein] <=> trans-Oct-2-enoyl-[acp] + H2O (R04537, EC 2.3.1.85). Catalysed by fatty acid synthase, animal type: 124211335, 124213192, 124213647, 124213657, 124213767, 124213768, 124213770, 124214405, FASN1.
12) trans-Oct-2-enoyl-[acp] => Octanoyl-[acp]. Octanoyl-[acp] + NADP+ <=> trans-Oct-2-enoyl-[acp] + NADPH + H+ (R04959, EC 2.3.1.85, 1.3.1.-). Catalysed by fatty acid synthase, animal type: 124211335, 124213192, 124213647, 124213657, 124213767, 124213768, 124213770, 124214405, FASN1; mitochondrial enoyl-[acyl-carrier protein] reductase / trans-2-enoyl-CoA reductase: 124220222.
13) Octanoyl-[acp] + Malonyl-[acyl-carrier protein] => 3-Oxodecanoyl-[acp]. Octanoyl-[acp] + Malonyl-[acyl-carrier protein] <=> 3-Oxodecanoyl-[acp] + CO2 + Acyl-carrier protein (R04960, EC 2.3.1.179, 2.3.1.85). Catalysed by fatty acid synthase, animal type: 124211335, 124213192, 124213647, 124213657, 124213767, 124213768, 124213770, 124214405, FASN1; 3-oxoacyl-[acyl-carrier-protein] synthase II: 124219925.
14) 3-Oxodecanoyl-[acp] => (3R)-3-Hydroxydecanoyl-[acyl-carrier protein]. (3R)-3-Hydroxydecanoyl-[acyl-carrier protein] + NADP+ <=> 3-Oxodecanoyl-[acp] + NADPH (R04534, EC 2.3.1.85). Catalysed by fatty acid synthase, animal type: 124211335, 124213192, 124213647, 124213657, 124213767, 124213768, 124213770, 124214405, FASN1.
15) (3R)-3-Hydroxydecanoyl-[acyl-carrier protein] => trans-Dec-2-enoyl-[acp]. (3R)-3-Hydroxydecanoyl-[acyl-carrier protein] <=> trans-Dec-2-enoyl-[acp] + H2O (R04535, EC 2.3.1.85). Catalysed by fatty acid synthase, animal type: 124211335, 124213192, 124213647, 124213657, 124213767, 124213768, 124213770, 124214405, FASN1.
16) trans-Dec-2-enoyl-[acp] => Decanoyl-[acp]. Decanoyl-[acp] + NADP+ <=> trans-Dec-2-enoyl-[acp] + NADPH + H+ (R04962, EC 2.3.1.85, 1.3.1.-). Catalysed by fatty acid synthase, animal type: 124211335, 124213192, 124213647, 124213657, 124213767, 124213768, 124213770, 124214405, FASN1; mitochondrial enoyl-[acyl-carrier protein] reductase / trans-2-enoyl-CoA reductase: 124220222.
17) Decanoyl-[acp] + Malonyl-[acyl-carrier protein] => 3-Oxododecanoyl-[acp]. Decanoyl-[acp] + Malonyl-[acyl-carrier protein] <=> 3-Oxododecanoyl-[acp] + CO2 + Acyl-carrier protein (R04963, EC 2.3.1.179, 2.3.1.85). Catalysed by fatty acid synthase, animal type: 124211335, 124213192, 124213647, 124213657, 124213767, 124213768, 124213770, 124214405, FASN1; 3-oxoacyl-[acyl-carrier-protein] synthase II: 124219925.
18) 3-Oxododecanoyl-[acp] => (3R)-3-Hydroxydodecanoyl-[acyl-carrier protein]. (3R)-3-Hydroxydodecanoyl-[acyl-carrier protein] + NADP+ <=> 3-Oxododecanoyl-[acp] + NADPH + H+ (R04964, EC 2.3.1.85). Catalysed by fatty acid synthase, animal type: 124211335, 124213192, 124213647, 124213657, 124213767, 124213768, 124213770, 124214405, FASN1.
19) (3R)-3-Hydroxydodecanoyl-[acyl-carrier protein] => trans-Dodec-2-enoyl-[acp]. (3R)-3-Hydroxydodecanoyl-[acyl-carrier protein] <=> trans-Dodec-2-enoyl-[acp] + H2O (R04965, EC 2.3.1.85). Catalysed by fatty acid synthase, animal type: 124211335, 124213192, 124213647, 124213657, 124213767, 124213768, 124213770, 124214405, FASN1.
20) trans-Dodec-2-enoyl-[acp] => Dodecanoyl-[acyl-carrier protein]. Dodecanoyl-[acyl-carrier protein] + NADP+ <=> trans-Dodec-2-enoyl-[acp] + NADPH + H+ (R04725, EC 2.3.1.85, 1.3.1.-). Catalysed by fatty acid synthase, animal type: 124211335, 124213192, 124213647, 124213657, 124213767, 124213768, 124213770, 124214405, FASN1; mitochondrial enoyl-[acyl-carrier protein] reductase / trans-2-enoyl-CoA reductase: 124220222.
21) Dodecanoyl-[acyl-carrier protein] + Malonyl-[acyl-carrier protein] => 3-Oxotetradecanoyl-[acp]. Dodecanoyl-[acyl-carrier protein] + Malonyl-[acyl-carrier protein] <=> 3-Oxotetradecanoyl-[acp] + CO2 + Acyl-carrier protein (R04726, EC 2.3.1.179, 2.3.1.85). Catalysed by fatty acid synthase, animal type: 124211335, 124213192, 124213647, 124213657, 124213767, 124213768, 124213770, 124214405, FASN1; 3-oxoacyl-[acyl-carrier-protein] synthase II: 124219925.
22) 3-Oxotetradecanoyl-[acp] => (3R)-3-Hydroxytetradecanoyl-[acyl-carrier protein]. (3R)-3-Hydroxytetradecanoyl-[acyl-carrier protein] + NADP+ <=> 3-Oxotetradecanoyl-[acp] + NADPH + H+ (R04566, EC 2.3.1.85). Catalysed by fatty acid synthase, animal type: 124211335, 124213192, 124213647, 124213657, 124213767, 124213768, 124213770, 124214405, FASN1.
23) (3R)-3-Hydroxytetradecanoyl-[acyl-carrier protein] => trans-Tetradec-2-enoyl-[acp]. (3R)-3-Hydroxytetradecanoyl-[acyl-carrier protein] <=> trans-Tetradec-2-enoyl-[acp] + H2O (R04568, EC 2.3.1.85). Catalysed by fatty acid synthase, animal type: 124211335, 124213192, 124213647, 124213657, 124213767, 124213768, 124213770, 124214405, FASN1.
24) trans-Tetradec-2-enoyl-[acp] => Tetradecanoyl-[acp]. Tetradecanoyl-[acp] + NADP+ <=> trans-Tetradec-2-enoyl-[acp] + NADPH + H+ (R04967, EC 2.3.1.85, 1.3.1.-). Catalysed by fatty acid synthase, animal type: 124211335, 124213192, 124213647, 124213657, 124213767, 124213768, 124213770, 124214405, FASN1; mitochondrial enoyl-[acyl-carrier protein] reductase / trans-2-enoyl-CoA reductase: 124220222.
25) Tetradecanoyl-[acp] + Malonyl-[acyl-carrier protein] => 3-Oxohexadecanoyl-[acp]. Tetradecanoyl-[acp] + Malonyl-[acyl-carrier protein] <=> 3-Oxohexadecanoyl-[acp] + CO2 + Acyl-carrier protein (R04968, EC 2.3.1.179, 2.3.1.85). Catalysed by fatty acid synthase, animal type: 124211335, 124213192, 124213647, 124213657, 124213767, 124213768, 124213770, 124214405, FASN1; 3-oxoacyl-[acyl-carrier-protein] synthase II: 124219925.
26) 3-Oxohexadecanoyl-[acp] => (3R)-3-Hydroxypalmitoyl-[acyl-carrier protein]. (3R)-3-Hydroxypalmitoyl-[acyl-carrier protein] + NADP+ <=> 3-Oxohexadecanoyl-[acp] + NADPH + H+ (R04543, EC 2.3.1.85). Catalysed by fatty acid synthase, animal type: 124211335, 124213192, 124213647, 124213657, 124213767, 124213768, 124213770, 124214405, FASN1.
27) (3R)-3-Hydroxypalmitoyl-[acyl-carrier protein] => trans-Hexadec-2-enoyl-[acp]. (3R)-3-Hydroxypalmitoyl-[acyl-carrier protein] <=> trans-Hexadec-2-enoyl-[acp] + H2O (R04544, EC 2.3.1.85). Catalysed by fatty acid synthase, animal type: 124211335, 124213192, 124213647, 124213657, 124213767, 124213768, 124213770, 124214405, FASN1.
28) trans-Hexadec-2-enoyl-[acp] => Hexadecanoyl-[acp]. Hexadecanoyl-[acp] + NADP+ <=> trans-Hexadec-2-enoyl-[acp] + NADPH + H+ (R04970, EC 2.3.1.85, 1.3.1.-). Catalysed by fatty acid synthase, animal type: 124211335, 124213192, 124213647, 124213657, 124213767, 124213768, 124213770, 124214405, FASN1; mitochondrial enoyl-[acyl-carrier protein] reductase / trans-2-enoyl-CoA reductase: 124220222.

[Reaction sequence 2]
1) Palmitoyl-CoA => trans-Hexadec-2-enoyl-CoA. Palmitoyl-CoA + FAD <=> trans-Hexadec-2-enoyl-CoA + FADH2 (R01279, EC 1.3.8.7, 1.3.8.9). Catalysed by acyl-CoA dehydrogenase: Mcad (124212571); very long chain acyl-CoA dehydrogenase: Acadvl (124218768).
2) trans-Hexadec-2-enoyl-CoA <=> (S)-3-Hydroxyhexadecanoyl-CoA. (S)-3-Hydroxyhexadecanoyl-CoA <=> trans-Hexadec-2-enoyl-CoA + H2O (R04738, EC 4.2.1.17). Catalysed by enoyl-CoA hydratase / long-chain 3-hydroxyacyl-CoA dehydrogenase: Mtpalpha (124218601).
3) (S)-3-Hydroxyhexadecanoyl-CoA <=> 3-Oxopalmitoyl-CoA. (S)-3-Hydroxyhexadecanoyl-CoA + NAD+ <=> 3-Oxopalmitoyl-CoA + NADH + H+ (R04737, EC 1.1.1.211, 1.1.1.35). Catalysed by 3-hydroxyacyl-CoA dehydrogenase: 124210685; enoyl-CoA hydratase / long-chain 3-hydroxyacyl-CoA dehydrogenase: Mtpalpha.
4) 3-Oxopalmitoyl-CoA <=> Tetradecanoyl-CoA + Acetyl-CoA. Tetradecanoyl-CoA + Acetyl-CoA <=> CoA + 3-Oxopalmitoyl-CoA (R03991, EC 2.3.1.16). Catalysed by acetyl-CoA acyltransferase 2: yip2 (124220508); acetyl-CoA acyltransferase: Mtpbeta (124214073).
5) Tetradecanoyl-CoA => trans-Tetradec-2-enoyl-CoA. Tetradecanoyl-CoA + FAD <=> trans-Tetradec-2-enoyl-CoA + FADH2 (R03990, EC 1.3.8.7, 1.3.8.9). Catalysed by acyl-CoA dehydrogenase: Mcad; very long chain acyl-CoA dehydrogenase: Acadvl.
6) trans-Tetradec-2-enoyl-CoA <=> (S)-3-Hydroxytetradecanoyl-CoA. (S)-3-Hydroxytetradecanoyl-CoA <=> trans-Tetradec-2-enoyl-CoA + H2O (R04740, EC 4.2.1.17). Catalysed by enoyl-CoA hydratase / long-chain 3-hydroxyacyl-CoA dehydrogenase: Mtpalpha.
7) (S)-3-Hydroxytetradecanoyl-CoA <=> 3-Oxotetradecanoyl-CoA. (S)-3-Hydroxytetradecanoyl-CoA + NAD+ <=> 3-Oxotetradecanoyl-CoA + NADH (R04739, EC 1.1.1.211, 1.1.1.35). Catalysed by 3-hydroxyacyl-CoA dehydrogenase: 124210685; enoyl-CoA hydratase / long-chain 3-hydroxyacyl-CoA dehydrogenase: Mtpalpha.
8) 3-Oxotetradecanoyl-CoA <=> Lauroyl-CoA + Acetyl-CoA. Lauroyl-CoA + Acetyl-CoA <=> CoA + 3-Oxotetradecanoyl-CoA (R03858, EC 2.3.1.16). Catalysed by acetyl-CoA acyltransferase 2: yip2; acetyl-CoA acyltransferase: Mtpbeta.
9) Lauroyl-CoA => 2-trans-Dodecenoyl-CoA. Lauroyl-CoA + FAD <=> 2-trans-Dodecenoyl-CoA + FADH2 (R03857, EC 1.3.8.7). Catalysed by acyl-CoA dehydrogenase: Mcad.
10) 2-trans-Dodecenoyl-CoA <=> (S)-3-Hydroxydodecanoyl-CoA. (S)-3-Hydroxydodecanoyl-CoA <=> 2-trans-Dodecenoyl-CoA + H2O (R04170, EC 4.2.1.17). Catalysed by enoyl-CoA hydratase / long-chain 3-hydroxyacyl-CoA dehydrogenase: Mtpalpha.
11) (S)-3-Hydroxydodecanoyl-CoA <=> 3-Oxododecanoyl-CoA. (S)-3-Hydroxydodecanoyl-CoA + NAD+ <=> 3-Oxododecanoyl-CoA + NADH + H+ (R04741, EC 1.1.1.211, 1.1.1.35). Catalysed by 3-hydroxyacyl-CoA dehydrogenase: 124210685; enoyl-CoA hydratase / long-chain 3-hydroxyacyl-CoA dehydrogenase: Mtpalpha.
12) 3-Oxododecanoyl-CoA <=> Decanoyl-CoA + Acetyl-CoA. Decanoyl-CoA + Acetyl-CoA <=> CoA + 3-Oxododecanoyl-CoA (R04742, EC 2.3.1.16). Catalysed by acetyl-CoA acyltransferase 2: yip2; acetyl-CoA acyltransferase: Mtpbeta.
13) Decanoyl-CoA => trans-Dec-2-enoyl-CoA. Decanoyl-CoA + FAD <=> trans-Dec-2-enoyl-CoA + FADH2 (R04754, EC 1.3.8.7). Catalysed by acyl-CoA dehydrogenase: Mcad.
14) trans-Dec-2-enoyl-CoA <=> (S)-Hydroxydecanoyl-CoA. (S)-Hydroxydecanoyl-CoA <=> trans-Dec-2-enoyl-CoA + H2O (R04744, EC 4.2.1.17). Catalysed by enoyl-CoA hydratase / long-chain 3-hydroxyacyl-CoA dehydrogenase: Mtpalpha.
15) (S)-Hydroxydecanoyl-CoA <=> 3-Oxodecanoyl-CoA. (S)-Hydroxydecanoyl-CoA + NAD+ <=> 3-Oxodecanoyl-CoA + NADH + H+ (R04743, EC 1.1.1.211, 1.1.1.35). Catalysed by 3-hydroxyacyl-CoA dehydrogenase: 124210685; enoyl-CoA hydratase / long-chain 3-hydroxyacyl-CoA dehydrogenase: Mtpalpha.
16) 3-Oxodecanoyl-CoA <=> Octanoyl-CoA + Acetyl-CoA. Octanoyl-CoA + Acetyl-CoA <=> CoA + 3-Oxodecanoyl-CoA (R03778, EC 2.3.1.16). Catalysed by acetyl-CoA acyltransferase 2: yip2; acetyl-CoA acyltransferase: Mtpbeta.
17) Octanoyl-CoA => trans-Oct-2-enoyl-CoA. Octanoyl-CoA + FAD <=> trans-Oct-2-enoyl-CoA + FADH2 (R03777, EC 1.3.8.7). Catalysed by acyl-CoA dehydrogenase: Mcad.
18) trans-Oct-2-enoyl-CoA <=> (S)-3-Hydroxyoctanoyl-CoA. (S)-3-Hydroxyoctanoyl-CoA <=> trans-Oct-2-enoyl-CoA + H2O (R04746, EC 4.2.1.17). Catalysed by enoyl-CoA hydratase / long-chain 3-hydroxyacyl-CoA dehydrogenase: Mtpalpha.
19) (S)-3-Hydroxyoctanoyl-CoA <=> 3-Oxooctanoyl-CoA. (S)-3-Hydroxyoctanoyl-CoA + NAD+ <=> 3-Oxooctanoyl-CoA + NADH + H+ (R04745, EC 1.1.1.211, 1.1.1.35). Catalysed by 3-hydroxyacyl-CoA dehydrogenase: 124210685; enoyl-CoA hydratase / long-chain 3-hydroxyacyl-CoA dehydrogenase: Mtpalpha.
20) 3-Oxooctanoyl-CoA <=> Hexanoyl-CoA + Acetyl-CoA. Hexanoyl-CoA + Acetyl-CoA <=> CoA + 3-Oxooctanoyl-CoA (R04747, EC 2.3.1.16). Catalysed by acetyl-CoA acyltransferase 2: yip2; acetyl-CoA acyltransferase: Mtpbeta.
21) Hexanoyl-CoA => trans-Hex-2-enoyl-CoA. Hexanoyl-CoA + FAD <=> trans-Hex-2-enoyl-CoA + FADH2 (R04751, EC 1.3.8.1, 1.3.8.5, 1.3.8.7). Catalysed by butyryl-CoA dehydrogenase: Arc42 (124215103); acyl-CoA dehydrogenase: Mcad; short-chain 2-methylacyl-CoA dehydrogenase: 124215209.
22) trans-Hex-2-enoyl-CoA <=> (S)-Hydroxyhexanoyl-CoA. (S)-Hydroxyhexanoyl-CoA <=> trans-Hex-2-enoyl-CoA + H2O (R04749, EC 4.2.1.17). Catalysed by enoyl-CoA hydratase / long-chain 3-hydroxyacyl-CoA dehydrogenase: Mtpalpha.
23) (S)-Hydroxyhexanoyl-CoA <=> 3-Oxohexanoyl-CoA. (S)-Hydroxyhexanoyl-CoA + NAD+ <=> 3-Oxohexanoyl-CoA + NADH + H+ (R04748, EC 1.1.1.211, 1.1.1.35). Catalysed by 3-hydroxyacyl-CoA dehydrogenase: 124210685; enoyl-CoA hydratase / long-chain 3-hydroxyacyl-CoA dehydrogenase: Mtpalpha.
24) 3-Oxohexanoyl-CoA <=> Butanoyl-CoA + Acetyl-CoA. Acetyl-CoA + Butanoyl-CoA <=> CoA + 3-Oxohexanoyl-CoA (R01177, EC 2.3.1.16, 2.3.1.9). Catalysed by acetyl-CoA C-acetyltransferase: Acat2 (124219517), Acat1 (124223981); acetyl-CoA acyltransferase 2: yip2; acetyl-CoA acyltransferase: Mtpbeta.
25) Butanoyl-CoA <=> Crotonoyl-CoA. Butanoyl-CoA + FAD <=> FADH2 + Crotonoyl-CoA (R01175, EC 1.3.8.1, 1.3.8.7). Catalysed by butyryl-CoA dehydrogenase: Arc42; acyl-CoA dehydrogenase: Mcad; short-chain 2-methylacyl-CoA dehydrogenase: 124215209.
26) Crotonoyl-CoA <=> (S)-3-Hydroxybutanoyl-CoA. (S)-3-Hydroxybutanoyl-CoA <=> Crotonoyl-CoA + H2O (R03026, EC 4.2.1.17). Catalysed by enoyl-CoA hydratase / long-chain 3-hydroxyacyl-CoA dehydrogenase: Mtpalpha.
27) (S)-3-Hydroxybutanoyl-CoA <=> Acetoacetyl-CoA. (S)-3-Hydroxybutanoyl-CoA + NAD+ <=> Acetoacetyl-CoA + NADH + H+ (R01975, EC 1.1.1.35). Catalysed by 3-hydroxyacyl-CoA dehydrogenase: 124210685.
28) Acetoacetyl-CoA <=> Acetyl-CoA. 2 Acetyl-CoA <=> CoA + Acetoacetyl-CoA (R00238, EC 2.3.1.16, 2.3.1.9). Catalysed by acetyl-CoA C-acetyltransferase: Acat2, Acat1; acetyl-CoA acyltransferase 2: yip2; acetyl-CoA acyltransferase: Mtpbeta.

[Reaction sequence 3]
1) Acyl-CoA + Acetyl-CoA => 3-Oxoacyl-CoA. Acyl-CoA + Acetyl-CoA <=> CoA + 3-Oxoacyl-CoA (R00391, EC 2.3.1.16). Catalysed by acetyl-CoA acyltransferase 2: yip2; acetyl-CoA acyltransferase: Mtpbeta.
2) 3-Oxoacyl-CoA => (3S)-3-Hydroxyacyl-CoA. (3S)-3-Hydroxyacyl-CoA + NAD+ <=> 3-Oxoacyl-CoA + NADH + H+ (R01778, EC 1.1.1.211, 1.1.1.35). Catalysed by 3-hydroxyacyl-CoA dehydrogenase: 124210685; enoyl-CoA hydratase / long-chain 3-hydroxyacyl-CoA dehydrogenase: Mtpalpha.
3) (3S)-3-Hydroxyacyl-CoA => trans-2,3-Dehydroacyl-CoA. (3S)-3-Hydroxyacyl-CoA <=> trans-2,3-Dehydroacyl-CoA + H2O (R02685, EC 4.2.1.17). Catalysed by enoyl-CoA hydratase / long-chain 3-hydroxyacyl-CoA dehydrogenase: Mtpalpha.
4) trans-2,3-Dehydroacyl-CoA => Acyl-CoA. Acyl-CoA + NADP+ <=> trans-2,3-Dehydroacyl-CoA + NADPH + H+ (R07162, EC 1.3.1.38). Catalysed by mitochondrial enoyl-[acyl-carrier protein] reductase / trans-2-enoyl-CoA reductase: 124220222.
5) From the substrate of step 1: Butanoyl-CoA + Acetyl-CoA <=> 3-Oxohexanoyl-CoA. Reaction R01177 (Acat2, Acat1, yip2, Mtpbeta), as in step 24 of reaction sequence 2.
6) 3-Oxohexanoyl-CoA <=> (S)-Hydroxyhexanoyl-CoA. Reaction R04748 (124210685, Mtpalpha), as in step 23 of reaction sequence 2.
7) (S)-Hydroxyhexanoyl-CoA <=> trans-Hex-2-enoyl-CoA. Reaction R04749 (Mtpalpha), as in step 22 of reaction sequence 2.
8) trans-Hex-2-enoyl-CoA => Hexanoyl-CoA. trans-Hex-2-enoyl-CoA + NADPH + H+ <=> Hexanoyl-CoA + NADP+ (R06985, EC 1.3.1.38). Catalysed by mitochondrial enoyl-[acyl-carrier protein] reductase / trans-2-enoyl-CoA reductase: 124220222.
9) Hexanoyl-CoA + Acetyl-CoA <=> 3-Oxooctanoyl-CoA. Reaction R04747 (yip2, Mtpbeta), as in step 20 of reaction sequence 2.
10) 3-Oxooctanoyl-CoA <=> (S)-3-Hydroxyoctanoyl-CoA. Reaction R04745 (124210685, Mtpalpha), as in step 19 of reaction sequence 2.
11) (S)-3-Hydroxyoctanoyl-CoA <=> trans-Oct-2-enoyl-CoA. Reaction R04746 (Mtpalpha), as in step 18 of reaction sequence 2.
12) trans-Oct-2-enoyl-CoA => Octanoyl-CoA. Octanoyl-CoA + NADP+ <=> trans-Oct-2-enoyl-CoA + NADPH + H+ (R03776, EC 1.3.1.38). Catalysed by mitochondrial enoyl-[acyl-carrier protein] reductase / trans-2-enoyl-CoA reductase: 124220222.
13) Octanoyl-CoA + Acetyl-CoA <=> 3-Oxodecanoyl-CoA. Reaction R03778 (yip2, Mtpbeta), as in step 16 of reaction sequence 2.
14) 3-Oxodecanoyl-CoA <=> (S)-Hydroxydecanoyl-CoA. Reaction R04743 (124210685, Mtpalpha), as in step 15 of reaction sequence 2.
15) (S)-Hydroxydecanoyl-CoA <=> trans-Dec-2-enoyl-CoA. Reaction R04744 (Mtpalpha), as in step 14 of reaction sequence 2.
16) trans-Dec-2-enoyl-CoA => Decanoyl-CoA. Decanoyl-CoA + NADP+ <=> trans-Dec-2-enoyl-CoA + NADPH + H+ (R04753, EC 1.3.1.38). Catalysed by mitochondrial enoyl-[acyl-carrier protein] reductase / trans-2-enoyl-CoA reductase: 124220222.
17) Decanoyl-CoA + Acetyl-CoA <=> 3-Oxododecanoyl-CoA. Reaction R04742 (yip2, Mtpbeta), as in step 12 of reaction sequence 2.
18) 3-Oxododecanoyl-CoA <=> (S)-3-Hydroxydodecanoyl-CoA. Reaction R04741 (124210685, Mtpalpha), as in step 11 of reaction sequence 2.
19) (S)-3-Hydroxydodecanoyl-CoA <=> 2-trans-Dodecenoyl-CoA. Reaction R04170 (Mtpalpha), as in step 10 of reaction sequence 2.
20) 2-trans-Dodecenoyl-CoA => Lauroyl-CoA. Lauroyl-CoA + NADP+ <=> 2-trans-Dodecenoyl-CoA + NADPH + H+ (R03856, EC 1.3.1.38). Catalysed by mitochondrial enoyl-[acyl-carrier protein] reductase / trans-2-enoyl-CoA reductase: 124220222.
21) Lauroyl-CoA + Acetyl-CoA <=> 3-Oxotetradecanoyl-CoA. Reaction R03858 (yip2, Mtpbeta), as in step 8 of reaction sequence 2.
22) 3-Oxotetradecanoyl-CoA <=> (S)-3-Hydroxytetradecanoyl-CoA. Reaction R04739 (124210685, Mtpalpha), as in step 7 of reaction sequence 2.
23) (S)-3-Hydroxytetradecanoyl-CoA <=> trans-Tetradec-2-enoyl-CoA. Reaction R04740 (Mtpalpha), as in step 6 of reaction sequence 2.
24) trans-Tetradec-2-enoyl-CoA => Tetradecanoyl-CoA. Tetradecanoyl-CoA + NADP+ <=> trans-Tetradec-2-enoyl-CoA + NADPH + H+ (R03989, EC 1.3.1.38). Catalysed by mitochondrial enoyl-[acyl-carrier protein] reductase / trans-2-enoyl-CoA reductase: 124220222.
25) Tetradecanoyl-CoA + Acetyl-CoA <=> 3-Oxopalmitoyl-CoA. Reaction R03991 (yip2, Mtpbeta), as in step 4 of reaction sequence 2.
26) 3-Oxopalmitoyl-CoA <=> (S)-3-Hydroxyhexadecanoyl-CoA. Reaction R04737 (124210685, Mtpalpha), as in step 3 of reaction sequence 2.
27) (S)-3-Hydroxyhexadecanoyl-CoA <=> trans-Hexadec-2-enoyl-CoA. Reaction R04738 (Mtpalpha), as in step 2 of reaction sequence 2.
28) trans-Hexadec-2-enoyl-CoA => Palmitoyl-CoA. Palmitoyl-CoA + NADP+ <=> trans-Hexadec-2-enoyl-CoA + NADPH + H+ (R01278, EC 1.3.1.38). Catalysed by mitochondrial enoyl-[acyl-carrier protein] reductase / trans-2-enoyl-CoA reductase: 124220222.

[Reaction sequence 4]
1) Acetyl-CoA => Malonyl-CoA. ATP + Acetyl-CoA + HCO3- <=> ADP + Orthophosphate + Malonyl-CoA (R00742, EC 6.4.1.2). Catalysed by acetyl-CoA carboxylase / biotin carboxylase 1: ACC (124216080).
2) Malonyl-CoA => Malonyl-[acyl-carrier protein]. Malonyl-CoA + Acyl-carrier protein <=> CoA + Malonyl-[acyl-carrier protein] (R01626, EC 2.3.1.39, 2.3.1.85). Catalysed by [acyl-carrier-protein] S-malonyltransferase: beg (124223433); fatty acid synthase, animal type: 124211335, 124213192, 124213647, 124213657, 124213767, 124213768, 124213770, 124214405, FASN1.
3) From the substrate of step 1: Acetyl-CoA => Acetyl-[acyl-carrier protein]. Acetyl-CoA + Acyl-carrier protein <=> CoA + Acetyl-[acyl-carrier protein] (R01624, EC 2.3.1.85). Catalysed by fatty acid synthase, animal type: 124211335, 124213192, 124213647, 124213657, 124213767, 124213768, 124213770, 124214405, FASN1.
4) Acetyl-[acyl-carrier protein] + Malonyl-[acyl-carrier protein] => Acetoacetyl-[acp]. Reaction R04355 (124211335, 124213192, 124213647, 124213657, 124213767, 124213768, 124213770, 124214405, FASN1, 124219925), as in step 1 of reaction sequence 1.

[Reaction sequence 5 (genes listed for only part of it)]
1) (6Z,9Z,12Z,15Z,18Z,21Z)-Tetracosahexaenoyl-CoA => (2E,6Z,9Z,12Z,15Z,18Z,21Z)-Tetracosaheptaenoyl-CoA. Reaction R07934. No gene is listed for this step.
2) (2E,6Z,9Z,12Z,15Z,18Z,21Z)-Tetracosaheptaenoyl-CoA => (3R,6Z,9Z,12Z,15Z,18Z,21Z)-3-Hydroxytetracosahexaenoyl-CoA. (3R,6Z,9Z,12Z,15Z,18Z,21Z)-3-Hydroxytetracosahexaenoyl-CoA <=> (2E,6Z,9Z,12Z,15Z,18Z,21Z)-Tetracosaheptaenoyl-CoA + H2O (R07935, EC 4.2.1.119). Catalysed by (3R)-3-hydroxyacyl-CoA dehydrogenase / 3a,7a,12a-trihydroxy-5b-cholest-24-enoyl-CoA hydratase / enoyl-CoA hydratase 2: Mfe2 (124218728).
3) (3R,6Z,9Z,12Z,15Z,18Z,21Z)-3-Hydroxytetracosahexaenoyl-CoA => (6Z,9Z,12Z,15Z,18Z,21Z)-3-Oxotetracosahexaenoyl-CoA. (3R,6Z,9Z,12Z,15Z,18Z,21Z)-3-Hydroxytetracosahexaenoyl-CoA + NAD+ <=> (6Z,9Z,12Z,15Z,18Z,21Z)-3-Oxotetracosahexaenoyl-CoA + NADH + H+ (R07936, EC 1.1.1.-). Catalysed by (3R)-3-hydroxyacyl-CoA dehydrogenase / 3a,7a,12a-trihydroxy-5b-cholest-24-enoyl-CoA hydratase / enoyl-CoA hydratase 2: Mfe2.
4) (6Z,9Z,12Z,15Z,18Z,21Z)-3-Oxotetracosahexaenoyl-CoA => (4Z,7Z,10Z,13Z,16Z,19Z)-Docosahexaenoyl-CoA. (4Z,7Z,10Z,13Z,16Z,19Z)-Docosahexaenoyl-CoA + Acetyl-CoA <=> CoA + (6Z,9Z,12Z,15Z,18Z,21Z)-3-Oxotetracosahexaenoyl-CoA (R07937, EC 2.3.1.176). Catalysed by sterol carrier protein 2: ScpX (124221936).
5) New starting compound: (6Z,9Z,12Z,15Z,18Z)-Tetracosapentaenoyl-CoA => (2E,6Z,9Z,12Z,15Z,18Z)-Tetracosahexaenoyl-CoA. Reaction R07950. No gene is listed for this step.
6) (2E,6Z,9Z,12Z,15Z,18Z)-Tetracosahexaenoyl-CoA => (3R,6Z,9Z,12Z,15Z,18Z)-3-Hydroxytetracosapentaenoyl-CoA. (3R,6Z,9Z,12Z,15Z,18Z)-3-Hydroxytetracosapentaenoyl-CoA <=> (2E,6Z,9Z,12Z,15Z,18Z)-Tetracosahexaenoyl-CoA + H2O (R07951, EC 4.2.1.119). Catalysed by (3R)-3-hydroxyacyl-CoA dehydrogenase / 3a,7a,12a-trihydroxy-5b-cholest-24-enoyl-CoA hydratase / enoyl-CoA hydratase 2: Mfe2.
7) (3R,6Z,9Z,12Z,15Z,18Z)-3-Hydroxytetracosapentaenoyl-CoA => (6Z,9Z,12Z,15Z,18Z)-3-Oxotetracosapentaenoyl-CoA. (3R,6Z,9Z,12Z,15Z,18Z)-3-Hydroxytetracosapentaenoyl-CoA + NAD+ <=> (6Z,9Z,12Z,15Z,18Z)-3-Oxotetracosapentaenoyl-CoA + NADH + H+ (R07952, EC 1.1.1.-). Catalysed by (3R)-3-hydroxyacyl-CoA dehydrogenase / 3a,7a,12a-trihydroxy-5b-cholest-24-enoyl-CoA hydratase / enoyl-CoA hydratase 2: Mfe2.
8) (6Z,9Z,12Z,15Z,18Z)-3-Oxotetracosapentaenoyl-CoA => (4Z,7Z,10Z,13Z,16Z)-Docosapentaenoyl-CoA. (4Z,7Z,10Z,13Z,16Z)-Docosapentaenoyl-CoA + Acetyl-CoA <=> CoA + (6Z,9Z,12Z,15Z,18Z)-3-Oxotetracosapentaenoyl-CoA (R07953, EC 2.3.1.176). Catalysed by sterol carrier protein 2: ScpX.

[Further reactions]
Hexadecanoic acid => Palmitoyl-CoA. ATP + Hexadecanoic acid + CoA <=> AMP + Palmitoyl-CoA + Diphosphate (R01280, EC 6.2.1.3). Catalysed by long-chain-fatty-acid---CoA ligase: Acsl (124215259), 124215362; long-chain-fatty-acid---CoA ligase: bgm (124223491).
Hexadecanoyl-[acp] => Hexadecanoic acid. Hexadecanoyl-[acp] + H2O <=> Acyl-carrier protein + Hexadecanoic acid (R01706, EC 2.3.1.85). Catalysed by fatty acid synthase, animal type: 124211335, 124213192, 124213647, 124213657, 124213767, 124213768, 124213770, 124214405, FASN1.
Hexadecanoyl-[acp] => 3-Oxostearoyl-[acp]. Hexadecanoyl-[acp] + Malonyl-[acyl-carrier protein] <=> 3-Oxostearoyl-[acp] + Acyl-carrier protein + CO2 (R07762, EC 2.3.1.179, 2.3.1.199). Catalysed by 3-oxoacyl-[acyl-carrier-protein] synthase II: 124219925; elongation of very long chain fatty acids protein 6: 124211362.
Palmitoyl-CoA => Hexadecanoic acid. Palmitoyl-CoA + H2O <=> CoA + Hexadecanoic acid (R01274, EC 3.1.2.22). Catalysed by palmitoyl-protein thioesterase: Ppt1 (124211463), Ppt2 (124220667).
Palmitoyl-CoA => 3-Oxostearoyl-CoA. Malonyl-CoA + Palmitoyl-CoA <=> 3-Oxostearoyl-CoA + CoA + CO2 (R07758, EC 2.3.1.199). Catalysed by elongation of very long chain fatty acids protein 6: 124211362.
3-Oxostearoyl-CoA => 3-Hydroxyoctadecanoyl-CoA. 3-Oxostearoyl-CoA + NADPH + H+ <=> 3-Hydroxyoctadecanoyl-CoA + NADP+ (R07759, EC 1.1.1.330). Catalysed by 17beta-estradiol 17-dehydrogenase / very-long-chain 3-oxoacyl-CoA reductase: 124216377.
3-Hydroxyoctadecanoyl-CoA => (2E)-Octadecenoyl-CoA. 3-Hydroxyoctadecanoyl-CoA <=> (2E)-Octadecenoyl-CoA + H2O (R07760, EC 4.2.1.134). Catalysed by very-long-chain (3R)-3-hydroxyacyl-CoA dehydratase: Hacd1 (124218168), Hacd2 (124220495).
(2E)-Octadecenoyl-CoA => Stearoyl-CoA. (2E)-Octadecenoyl-CoA + NADPH + H+ <=> Stearoyl-CoA + NADP+ (R07761, EC 1.3.1.93). Catalysed by very-long-chain enoyl-CoA reductase: 124214990.
Links Stearoyl-CoA and Oleoyl-CoA. Stearoyl-CoA + 2 Ferrocytochrome b5 + Oxygen + 2 H+ <=> Oleoyl-CoA + 2 Ferricytochrome b5 + 2 H2O (R02222, EC 1.14.19.1). Catalysed by stearoyl-CoA desaturase (Delta-9 desaturase): 124210666, 124210779, 124211841, 124213621, 124214501, 124216198, 124216200, 124216201, 124216202, 124217888, 124222650, 124222668, 124222676.
L-Palmitoylcarnitine => Palmitoyl-CoA. Palmitoyl-CoA + L-Carnitine <=> CoA + L-Palmitoylcarnitine (R01923, EC 2.3.1.21). Catalysed by carnitine O-palmitoyltransferase 1, liver isoform: whd (124212416); carnitine O-palmitoyltransferase 2: CPT2 (124219907).
Malonate => Malonyl-CoA. ATP + Malonate + CoA <=> AMP + Diphosphate + Malonyl-CoA (R12300, EC 6.2.1.76, 6.2.1.-). Catalysed by malonyl-CoA/methylmalonyl-CoA synthetase: 124213928.

[Other genes on the map]
124216919: very long chain fatty acid elongase 4-like [K10249; EC 2.3.1.199]
124221403: very long chain fatty acid elongase 4 [K10249; EC 2.3.1.199]
124216907: very long chain fatty acid elongase AAEL008004 isoform X1 [K10250; EC 2.3.1.199]
124216910: very long chain fatty acid elongase 7 isoform X1 [K10250; EC 2.3.1.199]
124216911: very long chain fatty acid elongase AAEL008004 [K10250; EC 2.3.1.199]
124216916: very long chain fatty acid elongase AAEL008004 [K10250; EC 2.3.1.199]
124223088: very long chain fatty acid elongase 1 isoform X1 [K10250; EC 2.3.1.199]
124214933: (3R)-3-hydroxyacyl-CoA dehydrogenase [K13370; EC 1.1.1.62, 1.1.1.239]

This pathway is Fatty acid metabolism - Neodiprion pinetum (white pine sawfly).
KEGG pathway npt01212
Class: Pathway map

[Modules complete in this genome]
beta-Oxidation, acyl-CoA synthesis (M00086)
Fatty acid elongation in endoplasmic reticulum (M00415)
Fatty acid biosynthesis, initiation (M00082)
Fatty acid biosynthesis, elongation (M00083)
Fatty acid elongation in mitochondria (M00085)
beta-Oxidation (M00087)
